84135.0 (lanl/friendlyNets): Nicotinate and nicotinamide metabolism
Organism: Gemella sanguinis
16 reactions and 10 genes.
The model file names no subsystems; reactions are grouped by the subsystem or pathway that their identifiers have in BiGG, VMH, KEGG or MetaCyc, so a group may be only a fragment of its pathway.

1. ATP:NAD+ 2'-phosphotransferase, EC 2.7.1.23
   ATP + NAD => NADP + ADP + H+  (cytosol)
   Genes: WP_006363786.1

2. L-aspartate:oxygen oxidoreductase, EC 1.4.3.16
   O2 + L-Aspartate => H2O2 + H+ + Iminoaspartate  (cytosol)

3. glycerone phosphate:iminosuccinate alkyltransferase (cyclizing), EC 2.5.1.72
   Iminoaspartate + Glycerone-phosphate => 2 H2O + Phosphate + Quinolinate  (cytosol)

4. Nicotinate-nucleotide:pyrophosphate phosphoribosyltransferase (carboxylating), EC 2.4.2.19
   H+ + PRPP + Quinolinate => CO2 + PPi + Nicotinate ribonucleotide  (cytosol)

5. Nicotinate D-ribonucleotide phosphohydrolase, EC 3.1.3.5
   Nicotinate ribonucleotide + H2O => Nicotinate D-ribonucleoside + Phosphate  (cytosol)
   Genes: WP_006363630.1

6. Nicotinate D-ribonucleoside:orthophosphate ribosyltransferase, EC 2.4.2.1
   Phosphate + Nicotinate D-ribonucleoside <=> H+ + Niacin + Ribose 1-phosphate  (cytosol)
   Genes: WP_006364751.1 or WP_006364000.1

7. nicotinic acid mononucleotide pyrophosphorylase, EC 2.4.2.11, 6.3.4.21
   H2O + ATP + PRPP + Niacin => ADP + Phosphate + PPi + H+ + Nicotinate ribonucleotide  (cytosol)
   Genes: WP_006364547.1

8. Nicotinamide-D-ribonucleotide amidohydrolase, EC 3.5.1.42
   H2O + Nicotinamide ribonucleotide <=> NH3 + Nicotinate ribonucleotide  (cytosol)
   Genes: WP_006363657.1

9. ATP:nicotinamide-nucleotide adenylyltransferase, EC 2.7.7.1, 2.7.7.18
   ATP + Nicotinate ribonucleotide <=> Deamido-NAD + PPi  (cytosol)
   Genes: WP_006364809.1

10. deamido-NAD+:ammonia ligase (AMP-forming), EC 6.3.1.5, 6.3.5.1
   ATP + NH3 + Deamido-NAD => NAD + PPi + AMP + 2 H+  (cytosol)
   Genes: nadE

11. Nicotinate D-ribonucleotide:diphosphate phosphoribosyltransferase, EC 2.4.2.11
   PPi + Nicotinate ribonucleotide <=> PRPP + Niacin  (cytosol)
   Genes: WP_006364547.1

12. N-Ribosylnicotinamide:orthophosphate ribosyltransferase, EC 2.4.2.1
   Phosphate + N-Ribosylnicotinamide <=> H+ + Nicotinamide + Ribose 1-phosphate  (cytosol)
   Genes: WP_006364751.1 or WP_006364000.1

13. Nicotinamide amidohydrolase, EC 3.5.1.19, 3.5.1.4
   Nicotinamide + H2O => Niacin + NH3  (cytosol)
   Genes: WP_006364336.1

14. Nicotinamide ribonucleotide phosphohydrolase, EC 3.1.3.5
   Nicotinamide ribonucleotide + H2O => N-Ribosylnicotinamide + Phosphate  (cytosol)
   Genes: WP_006363630.1

15. ATP:N-ribosylnicotinamide 5'-phosphotransferase, EC 2.7.1.22
   ATP + N-Ribosylnicotinamide => ADP + H+ + Nicotinamide ribonucleotide  (cytosol)
   Genes: WP_006363447.1

16. ATP:nicotinamide-nucleotide adenylyltransferase, EC 2.7.7.1, 2.7.7.18
   ATP + Nicotinamide ribonucleotide => NAD + PPi  (cytosol)
   Genes: WP_006363447.1 or WP_006364809.1